Metabolic pathways - Sphingomonas panacis (part 1 of 9)
KEGG pathway span01100
Organism: Sphingomonas panacis (Prokaryotes > Bacteria > Alphaproteobacteria > Sphingomonas)
The steps and any description are KEGG's general ones. This genome's genes are matched to them by orthology.
Class: Pathway map

[Fatty acid biosynthesis, elongation (module M00083, complete in this genome)]
1) Acetyl-[acyl-carrier protein] + Malonyl-[acyl-carrier protein] <=> Acetoacetyl-[acp]. Acetyl-[acyl-carrier protein] + Malonyl-[acyl-carrier protein] <=> Acetoacetyl-[acp] + CO2 + Acyl-carrier protein (R04355, EC 2.3.1.179). Catalysed by 3-oxoacyl-[acyl-carrier-protein] synthase II: AWL63_13745.
2) Acetoacetyl-[acp] <=> (3R)-3-Hydroxybutanoyl-[acyl-carrier protein]. (3R)-3-Hydroxybutanoyl-[acyl-carrier protein] + NADP+ <=> Acetoacetyl-[acp] + NADPH + H+ (R04533, EC 1.1.1.100). Catalysed by 3-oxoacyl-[acyl-carrier protein] reductase: AWL63_02000, AWL63_02060, AWL63_04225, AWL63_04295, AWL63_13735, AWL63_19930.
3) (3R)-3-Hydroxybutanoyl-[acyl-carrier protein] <=> But-2-enoyl-[acyl-carrier protein]. (3R)-3-Hydroxybutanoyl-[acyl-carrier protein] <=> But-2-enoyl-[acyl-carrier protein] + H2O (R04428, EC 4.2.1.59). Catalysed by 3-hydroxyacyl-[acyl-carrier-protein] dehydratase: AWL63_15205.
4) But-2-enoyl-[acyl-carrier protein] <=> Butyryl-[acp]. Butyryl-[acp] + NAD+ <=> But-2-enoyl-[acyl-carrier protein] + NADH + H+ (R04429, EC 1.3.1.9). Catalysed by enoyl-[acyl-carrier protein] reductase I: AWL63_03640, AWL63_23015; enoyl-[acyl-carrier protein] reductase II: AWL63_01075. Alternatively: Butyryl-[acp] + NADP+ <=> But-2-enoyl-[acyl-carrier protein] + NADPH + H+ (R04430, EC 1.3.1.10). Catalysed by enoyl-[acyl-carrier protein] reductase I: AWL63_03640, AWL63_23015.
5) Butyryl-[acp] + Malonyl-[acyl-carrier protein] <=> 3-Oxohexanoyl-[acp]. Butyryl-[acp] + Malonyl-[acyl-carrier protein] <=> 3-Oxohexanoyl-[acp] + CO2 + Acyl-carrier protein (R04952, EC 2.3.1.179). Catalysed by 3-oxoacyl-[acyl-carrier-protein] synthase II: AWL63_13745.
6) 3-Oxohexanoyl-[acp] <=> (3R)-3-Hydroxyhexanoyl-[acyl-carrier protein]. (3R)-3-Hydroxyhexanoyl-[acyl-carrier protein] + NADP+ <=> 3-Oxohexanoyl-[acp] + NADPH + H+ (R04953, EC 1.1.1.100). Catalysed by 3-oxoacyl-[acyl-carrier protein] reductase: AWL63_02000, AWL63_02060, AWL63_04225, AWL63_04295, AWL63_13735, AWL63_19930.
7) (3R)-3-Hydroxyhexanoyl-[acyl-carrier protein] <=> trans-Hex-2-enoyl-[acp]. (3R)-3-Hydroxyhexanoyl-[acyl-carrier protein] <=> trans-Hex-2-enoyl-[acp] + H2O (R04954, EC 4.2.1.59). Catalysed by 3-hydroxyacyl-[acyl-carrier-protein] dehydratase: AWL63_15205.
8) trans-Hex-2-enoyl-[acp] <=> Hexanoyl-[acp]. Hexanoyl-[acp] + NAD+ <=> trans-Hex-2-enoyl-[acp] + NADH + H+ (R04955, EC 1.3.1.9). Catalysed by enoyl-[acyl-carrier protein] reductase I: AWL63_03640, AWL63_23015; enoyl-[acyl-carrier protein] reductase II: AWL63_01075. Alternatively: Hexanoyl-[acp] + NADP+ <=> trans-Hex-2-enoyl-[acp] + NADPH + H+ (R04956, EC 1.3.1.10). Catalysed by enoyl-[acyl-carrier protein] reductase I: AWL63_03640, AWL63_23015.
9) Hexanoyl-[acp] + Malonyl-[acyl-carrier protein] <=> 3-Oxooctanoyl-[acp]. Hexanoyl-[acp] + Malonyl-[acyl-carrier protein] <=> 3-Oxooctanoyl-[acp] + CO2 + Acyl-carrier protein (R04957, EC 2.3.1.179). Catalysed by 3-oxoacyl-[acyl-carrier-protein] synthase II: AWL63_13745.
10) 3-Oxooctanoyl-[acp] <=> (3R)-3-Hydroxyoctanoyl-[acyl-carrier protein]. (3R)-3-Hydroxyoctanoyl-[acyl-carrier protein] + NADP+ <=> 3-Oxooctanoyl-[acp] + NADPH + H+ (R04536, EC 1.1.1.100). Catalysed by 3-oxoacyl-[acyl-carrier protein] reductase: AWL63_02000, AWL63_02060, AWL63_04225, AWL63_04295, AWL63_13735, AWL63_19930.
11) (3R)-3-Hydroxyoctanoyl-[acyl-carrier protein] <=> trans-Oct-2-enoyl-[acp]. (3R)-3-Hydroxyoctanoyl-[acyl-carrier protein] <=> trans-Oct-2-enoyl-[acp] + H2O (R04537, EC 4.2.1.59). Catalysed by 3-hydroxyacyl-[acyl-carrier-protein] dehydratase: AWL63_15205.
12) trans-Oct-2-enoyl-[acp] <=> Octanoyl-[acp]. Octanoyl-[acp] + NAD+ <=> trans-Oct-2-enoyl-[acp] + NADH + H+ (R04958, EC 1.3.1.9). Catalysed by enoyl-[acyl-carrier protein] reductase I: AWL63_03640, AWL63_23015; enoyl-[acyl-carrier protein] reductase II: AWL63_01075. Alternatively: Octanoyl-[acp] + NADP+ <=> trans-Oct-2-enoyl-[acp] + NADPH + H+ (R04959, EC 1.3.1.10). Catalysed by enoyl-[acyl-carrier protein] reductase I: AWL63_03640, AWL63_23015.
13) Octanoyl-[acp] + Malonyl-[acyl-carrier protein] <=> 3-Oxodecanoyl-[acp]. Octanoyl-[acp] + Malonyl-[acyl-carrier protein] <=> 3-Oxodecanoyl-[acp] + CO2 + Acyl-carrier protein (R04960, EC 2.3.1.179). Catalysed by 3-oxoacyl-[acyl-carrier-protein] synthase II: AWL63_13745.
14) 3-Oxodecanoyl-[acp] <=> (3R)-3-Hydroxydecanoyl-[acyl-carrier protein]. (3R)-3-Hydroxydecanoyl-[acyl-carrier protein] + NADP+ <=> 3-Oxodecanoyl-[acp] + NADPH (R04534, EC 1.1.1.100). Catalysed by 3-oxoacyl-[acyl-carrier protein] reductase: AWL63_02000, AWL63_02060, AWL63_04225, AWL63_04295, AWL63_13735, AWL63_19930.
15) (3R)-3-Hydroxydecanoyl-[acyl-carrier protein] <=> trans-Dec-2-enoyl-[acp]. (3R)-3-Hydroxydecanoyl-[acyl-carrier protein] <=> trans-Dec-2-enoyl-[acp] + H2O (R04535, EC 4.2.1.59). Catalysed by 3-hydroxyacyl-[acyl-carrier-protein] dehydratase: AWL63_15205.
16) trans-Dec-2-enoyl-[acp] <=> Decanoyl-[acp]. Decanoyl-[acp] + NAD+ <=> trans-Dec-2-enoyl-[acp] + NADH + H+ (R04961, EC 1.3.1.9). Catalysed by enoyl-[acyl-carrier protein] reductase I: AWL63_03640, AWL63_23015; enoyl-[acyl-carrier protein] reductase II: AWL63_01075. Alternatively: Decanoyl-[acp] + NADP+ <=> trans-Dec-2-enoyl-[acp] + NADPH + H+ (R04962, EC 1.3.1.10). Catalysed by enoyl-[acyl-carrier protein] reductase I: AWL63_03640, AWL63_23015.
17) Decanoyl-[acp] + Malonyl-[acyl-carrier protein] <=> 3-Oxododecanoyl-[acp]. Decanoyl-[acp] + Malonyl-[acyl-carrier protein] <=> 3-Oxododecanoyl-[acp] + CO2 + Acyl-carrier protein (R04963, EC 2.3.1.179). Catalysed by 3-oxoacyl-[acyl-carrier-protein] synthase II: AWL63_13745.
18) 3-Oxododecanoyl-[acp] <=> (3R)-3-Hydroxydodecanoyl-[acyl-carrier protein]. (3R)-3-Hydroxydodecanoyl-[acyl-carrier protein] + NADP+ <=> 3-Oxododecanoyl-[acp] + NADPH + H+ (R04964, EC 1.1.1.100). Catalysed by 3-oxoacyl-[acyl-carrier protein] reductase: AWL63_02000, AWL63_02060, AWL63_04225, AWL63_04295, AWL63_13735, AWL63_19930.
19) (3R)-3-Hydroxydodecanoyl-[acyl-carrier protein] <=> trans-Dodec-2-enoyl-[acp]. (3R)-3-Hydroxydodecanoyl-[acyl-carrier protein] <=> trans-Dodec-2-enoyl-[acp] + H2O (R04965, EC 4.2.1.59). Catalysed by 3-hydroxyacyl-[acyl-carrier-protein] dehydratase: AWL63_15205.
20) trans-Dodec-2-enoyl-[acp] <=> Dodecanoyl-[acyl-carrier protein]. Dodecanoyl-[acyl-carrier protein] + NAD+ <=> trans-Dodec-2-enoyl-[acp] + NADH + H+ (R04724, EC 1.3.1.9). Catalysed by enoyl-[acyl-carrier protein] reductase I: AWL63_03640, AWL63_23015; enoyl-[acyl-carrier protein] reductase II: AWL63_01075. Alternatively: Dodecanoyl-[acyl-carrier protein] + NADP+ <=> trans-Dodec-2-enoyl-[acp] + NADPH + H+ (R04725, EC 1.3.1.10). Catalysed by enoyl-[acyl-carrier protein] reductase I: AWL63_03640, AWL63_23015.
21) Dodecanoyl-[acyl-carrier protein] + Malonyl-[acyl-carrier protein] <=> 3-Oxotetradecanoyl-[acp]. Dodecanoyl-[acyl-carrier protein] + Malonyl-[acyl-carrier protein] <=> 3-Oxotetradecanoyl-[acp] + CO2 + Acyl-carrier protein (R04726, EC 2.3.1.179). Catalysed by 3-oxoacyl-[acyl-carrier-protein] synthase II: AWL63_13745.
22) 3-Oxotetradecanoyl-[acp] <=> (3R)-3-Hydroxytetradecanoyl-[acyl-carrier protein]. (3R)-3-Hydroxytetradecanoyl-[acyl-carrier protein] + NADP+ <=> 3-Oxotetradecanoyl-[acp] + NADPH + H+ (R04566, EC 1.1.1.100). Catalysed by 3-oxoacyl-[acyl-carrier protein] reductase: AWL63_02000, AWL63_02060, AWL63_04225, AWL63_04295, AWL63_13735, AWL63_19930.
23) (3R)-3-Hydroxytetradecanoyl-[acyl-carrier protein] <=> trans-Tetradec-2-enoyl-[acp]. (3R)-3-Hydroxytetradecanoyl-[acyl-carrier protein] <=> trans-Tetradec-2-enoyl-[acp] + H2O (R04568, EC 4.2.1.59). Catalysed by 3-hydroxyacyl-[acyl-carrier-protein] dehydratase: AWL63_15205.
24) trans-Tetradec-2-enoyl-[acp] <=> Tetradecanoyl-[acp]. Tetradecanoyl-[acp] + NAD+ <=> trans-Tetradec-2-enoyl-[acp] + NADH + H+ (R04966, EC 1.3.1.9). Catalysed by enoyl-[acyl-carrier protein] reductase I: AWL63_03640, AWL63_23015; enoyl-[acyl-carrier protein] reductase II: AWL63_01075. Alternatively: Tetradecanoyl-[acp] + NADP+ <=> trans-Tetradec-2-enoyl-[acp] + NADPH + H+ (R04967, EC 1.3.1.10). Catalysed by enoyl-[acyl-carrier protein] reductase I: AWL63_03640, AWL63_23015.
25) Tetradecanoyl-[acp] + Malonyl-[acyl-carrier protein] <=> 3-Oxohexadecanoyl-[acp]. Tetradecanoyl-[acp] + Malonyl-[acyl-carrier protein] <=> 3-Oxohexadecanoyl-[acp] + CO2 + Acyl-carrier protein (R04968, EC 2.3.1.179). Catalysed by 3-oxoacyl-[acyl-carrier-protein] synthase II: AWL63_13745.
26) 3-Oxohexadecanoyl-[acp] <=> (3R)-3-Hydroxypalmitoyl-[acyl-carrier protein]. (3R)-3-Hydroxypalmitoyl-[acyl-carrier protein] + NADP+ <=> 3-Oxohexadecanoyl-[acp] + NADPH + H+ (R04543, EC 1.1.1.100). Catalysed by 3-oxoacyl-[acyl-carrier protein] reductase: AWL63_02000, AWL63_02060, AWL63_04225, AWL63_04295, AWL63_13735, AWL63_19930.
27) (3R)-3-Hydroxypalmitoyl-[acyl-carrier protein] <=> trans-Hexadec-2-enoyl-[acp]. (3R)-3-Hydroxypalmitoyl-[acyl-carrier protein] <=> trans-Hexadec-2-enoyl-[acp] + H2O (R04544, EC 4.2.1.59). Catalysed by 3-hydroxyacyl-[acyl-carrier-protein] dehydratase: AWL63_15205.
28) trans-Hexadec-2-enoyl-[acp] <=> Hexadecanoyl-[acp]. Hexadecanoyl-[acp] + NAD+ <=> trans-Hexadec-2-enoyl-[acp] + NADH + H+ (R04969, EC 1.3.1.9). Catalysed by enoyl-[acyl-carrier protein] reductase I: AWL63_03640, AWL63_23015; enoyl-[acyl-carrier protein] reductase II: AWL63_01075. Alternatively: Hexadecanoyl-[acp] + NADP+ <=> trans-Hexadec-2-enoyl-[acp] + NADPH + H+ (R04970, EC 1.3.1.10). Catalysed by enoyl-[acyl-carrier protein] reductase I: AWL63_03640, AWL63_23015.

[beta-Oxidation (module M00087, complete in this genome)]
1) Palmitoyl-CoA <=> trans-Hexadec-2-enoyl-CoA. Palmitoyl-CoA + FAD <=> trans-Hexadec-2-enoyl-CoA + FADH2 (R01279, EC 1.3.8.7). Catalysed by acyl-CoA dehydrogenase: AWL63_00490, AWL63_00575, AWL63_04185, AWL63_19800, AWL63_19905.
2) trans-Hexadec-2-enoyl-CoA <=> (S)-3-Hydroxyhexadecanoyl-CoA. (S)-3-Hydroxyhexadecanoyl-CoA <=> trans-Hexadec-2-enoyl-CoA + H2O (R04738, EC 4.2.1.17). Catalysed by enoyl-CoA hydratase: AWL63_13475.
3) (S)-3-Hydroxyhexadecanoyl-CoA <=> 3-Oxopalmitoyl-CoA. (S)-3-Hydroxyhexadecanoyl-CoA + NAD+ <=> 3-Oxopalmitoyl-CoA + NADH + H+ (R04737, EC 1.1.1.35). Catalysed by 3-hydroxyacyl-CoA dehydrogenase: AWL63_00460, AWL63_04175, AWL63_04265, AWL63_16360, AWL63_23835, AWL63_24090.
4) 3-Oxopalmitoyl-CoA <=> Tetradecanoyl-CoA + Acetyl-CoA. Tetradecanoyl-CoA + Acetyl-CoA <=> CoA + 3-Oxopalmitoyl-CoA (R03991, EC 2.3.1.16). Catalysed by acetyl-CoA acyltransferase: AWL63_03460, AWL63_04215, AWL63_16365, AWL63_24085.
5) Tetradecanoyl-CoA <=> trans-Tetradec-2-enoyl-CoA. Tetradecanoyl-CoA + FAD <=> trans-Tetradec-2-enoyl-CoA + FADH2 (R03990, EC 1.3.8.7). Catalysed by acyl-CoA dehydrogenase: AWL63_00490, AWL63_00575, AWL63_04185, AWL63_19800, AWL63_19905.
6) trans-Tetradec-2-enoyl-CoA <=> (S)-3-Hydroxytetradecanoyl-CoA. (S)-3-Hydroxytetradecanoyl-CoA <=> trans-Tetradec-2-enoyl-CoA + H2O (R04740, EC 4.2.1.17). Catalysed by enoyl-CoA hydratase: AWL63_13475.
7) (S)-3-Hydroxytetradecanoyl-CoA <=> 3-Oxotetradecanoyl-CoA. (S)-3-Hydroxytetradecanoyl-CoA + NAD+ <=> 3-Oxotetradecanoyl-CoA + NADH (R04739, EC 1.1.1.35). Catalysed by 3-hydroxyacyl-CoA dehydrogenase: AWL63_00460, AWL63_04175, AWL63_04265, AWL63_16360, AWL63_23835, AWL63_24090.
8) 3-Oxotetradecanoyl-CoA <=> Lauroyl-CoA + Acetyl-CoA. Lauroyl-CoA + Acetyl-CoA <=> CoA + 3-Oxotetradecanoyl-CoA (R03858, EC 2.3.1.16). Catalysed by acetyl-CoA acyltransferase: AWL63_03460, AWL63_04215, AWL63_16365, AWL63_24085.
9) Lauroyl-CoA <=> 2-trans-Dodecenoyl-CoA. Lauroyl-CoA + FAD <=> 2-trans-Dodecenoyl-CoA + FADH2 (R03857, EC 1.3.8.7). Catalysed by acyl-CoA dehydrogenase: AWL63_00490, AWL63_00575, AWL63_04185, AWL63_19800, AWL63_19905.
10) 2-trans-Dodecenoyl-CoA <=> (S)-3-Hydroxydodecanoyl-CoA. (S)-3-Hydroxydodecanoyl-CoA <=> 2-trans-Dodecenoyl-CoA + H2O (R04170, EC 4.2.1.17). Catalysed by enoyl-CoA hydratase: AWL63_13475.
11) (S)-3-Hydroxydodecanoyl-CoA <=> 3-Oxododecanoyl-CoA. (S)-3-Hydroxydodecanoyl-CoA + NAD+ <=> 3-Oxododecanoyl-CoA + NADH + H+ (R04741, EC 1.1.1.35). Catalysed by 3-hydroxyacyl-CoA dehydrogenase: AWL63_00460, AWL63_04175, AWL63_04265, AWL63_16360, AWL63_23835, AWL63_24090.
12) 3-Oxododecanoyl-CoA <=> Decanoyl-CoA + Acetyl-CoA. Decanoyl-CoA + Acetyl-CoA <=> CoA + 3-Oxododecanoyl-CoA (R04742, EC 2.3.1.16). Catalysed by acetyl-CoA acyltransferase: AWL63_03460, AWL63_04215, AWL63_16365, AWL63_24085.
13) Decanoyl-CoA <=> trans-Dec-2-enoyl-CoA. Decanoyl-CoA + FAD <=> trans-Dec-2-enoyl-CoA + FADH2 (R04754, EC 1.3.8.7). Catalysed by acyl-CoA dehydrogenase: AWL63_00490, AWL63_00575, AWL63_04185, AWL63_19800, AWL63_19905.
14) trans-Dec-2-enoyl-CoA <=> (S)-Hydroxydecanoyl-CoA. (S)-Hydroxydecanoyl-CoA <=> trans-Dec-2-enoyl-CoA + H2O (R04744, EC 4.2.1.17). Catalysed by enoyl-CoA hydratase: AWL63_13475.
15) (S)-Hydroxydecanoyl-CoA <=> 3-Oxodecanoyl-CoA. (S)-Hydroxydecanoyl-CoA + NAD+ <=> 3-Oxodecanoyl-CoA + NADH + H+ (R04743, EC 1.1.1.35). Catalysed by 3-hydroxyacyl-CoA dehydrogenase: AWL63_00460, AWL63_04175, AWL63_04265, AWL63_16360, AWL63_23835, AWL63_24090.
16) 3-Oxodecanoyl-CoA <=> Octanoyl-CoA + Acetyl-CoA. Octanoyl-CoA + Acetyl-CoA <=> CoA + 3-Oxodecanoyl-CoA (R03778, EC 2.3.1.16). Catalysed by acetyl-CoA acyltransferase: AWL63_03460, AWL63_04215, AWL63_16365, AWL63_24085.
17) Octanoyl-CoA <=> trans-Oct-2-enoyl-CoA. Octanoyl-CoA + FAD <=> trans-Oct-2-enoyl-CoA + FADH2 (R03777, EC 1.3.8.7). Catalysed by acyl-CoA dehydrogenase: AWL63_00490, AWL63_00575, AWL63_04185, AWL63_19800, AWL63_19905.
18) trans-Oct-2-enoyl-CoA <=> (S)-3-Hydroxyoctanoyl-CoA. (S)-3-Hydroxyoctanoyl-CoA <=> trans-Oct-2-enoyl-CoA + H2O (R04746, EC 4.2.1.17). Catalysed by enoyl-CoA hydratase: AWL63_13475.
19) (S)-3-Hydroxyoctanoyl-CoA <=> 3-Oxooctanoyl-CoA. (S)-3-Hydroxyoctanoyl-CoA + NAD+ <=> 3-Oxooctanoyl-CoA + NADH + H+ (R04745, EC 1.1.1.35). Catalysed by 3-hydroxyacyl-CoA dehydrogenase: AWL63_00460, AWL63_04175, AWL63_04265, AWL63_16360, AWL63_23835, AWL63_24090.
20) 3-Oxooctanoyl-CoA <=> Hexanoyl-CoA + Acetyl-CoA. Hexanoyl-CoA + Acetyl-CoA <=> CoA + 3-Oxooctanoyl-CoA (R04747, EC 2.3.1.16). Catalysed by acetyl-CoA acyltransferase: AWL63_03460, AWL63_04215, AWL63_16365, AWL63_24085.
21) Hexanoyl-CoA <=> trans-Hex-2-enoyl-CoA. Hexanoyl-CoA + FAD <=> trans-Hex-2-enoyl-CoA + FADH2 (R04751, EC 1.3.8.7). Catalysed by acyl-CoA dehydrogenase: AWL63_00490, AWL63_00575, AWL63_04185, AWL63_19800, AWL63_19905.
22) trans-Hex-2-enoyl-CoA <=> (S)-Hydroxyhexanoyl-CoA. (S)-Hydroxyhexanoyl-CoA <=> trans-Hex-2-enoyl-CoA + H2O (R04749, EC 4.2.1.17). Catalysed by enoyl-CoA hydratase: AWL63_13475.
23) (S)-Hydroxyhexanoyl-CoA <=> 3-Oxohexanoyl-CoA. (S)-Hydroxyhexanoyl-CoA + NAD+ <=> 3-Oxohexanoyl-CoA + NADH + H+ (R04748, EC 1.1.1.35). Catalysed by 3-hydroxyacyl-CoA dehydrogenase: AWL63_00460, AWL63_04175, AWL63_04265, AWL63_16360, AWL63_23835, AWL63_24090.
24) 3-Oxohexanoyl-CoA <=> Butanoyl-CoA + Acetyl-CoA. Acetyl-CoA + Butanoyl-CoA <=> CoA + 3-Oxohexanoyl-CoA (R01177, EC 2.3.1.16, 2.3.1.9). Catalysed by acetyl-CoA C-acetyltransferase: AWL63_00520, AWL63_03460, AWL63_03485, AWL63_04155, AWL63_04215, AWL63_04345, AWL63_05325, AWL63_12035, AWL63_19840, AWL63_23750, AWL63_23850; acetyl-CoA acyltransferase: AWL63_03460, AWL63_04215, AWL63_16365, AWL63_24085.
25) Butanoyl-CoA <=> Crotonoyl-CoA. Butanoyl-CoA + FAD <=> FADH2 + Crotonoyl-CoA (R01175, EC 1.3.8.7). Catalysed by acyl-CoA dehydrogenase: AWL63_00490, AWL63_00575, AWL63_04185, AWL63_19800, AWL63_19905.
26) Crotonoyl-CoA <=> (S)-3-Hydroxybutanoyl-CoA. (S)-3-Hydroxybutanoyl-CoA <=> Crotonoyl-CoA + H2O (R03026, EC 4.2.1.17). Catalysed by enoyl-CoA hydratase: AWL63_13475.
27) (S)-3-Hydroxybutanoyl-CoA <=> Acetoacetyl-CoA. (S)-3-Hydroxybutanoyl-CoA + NAD+ <=> Acetoacetyl-CoA + NADH + H+ (R01975, EC 1.1.1.35). Catalysed by 3-hydroxyacyl-CoA dehydrogenase: AWL63_00460, AWL63_04175, AWL63_04265, AWL63_16360, AWL63_23835, AWL63_24090.
28) Acetoacetyl-CoA <=> Acetyl-CoA. 2 Acetyl-CoA <=> CoA + Acetoacetyl-CoA (R00238, EC 2.3.1.16, 2.3.1.9). Catalysed by acetyl-CoA C-acetyltransferase: AWL63_00520, AWL63_03460, AWL63_03485, AWL63_04155, AWL63_04215, AWL63_04345, AWL63_05325, AWL63_12035, AWL63_19840, AWL63_23750, AWL63_23850; acetyl-CoA acyltransferase: AWL63_03460, AWL63_04215, AWL63_16365, AWL63_24085.

[Citrate cycle (TCA cycle, Krebs cycle) (module M00009, complete in this genome)]
1) Acetyl-CoA + Oxaloacetate <=> Citrate. Citrate + CoA <=> Acetyl-CoA + H2O + Oxaloacetate (R00351, EC 2.3.3.1, 2.3.3.5). Catalysed by citrate synthase: gltA (AWL63_21200); 2-methylcitrate synthase: AWL63_20180.
2) Citrate <=> Isocitrate. Citrate <=> cis-Aconitate + H2O (R01325, EC 4.2.1.3). Catalysed by aconitate hydratase: AWL63_12120. Then: Isocitrate <=> cis-Aconitate + H2O (R01900, EC 4.2.1.3). Catalysed by aconitate hydratase: AWL63_12120. Alternatively: Citrate <=> Isocitrate (R01324, EC 4.2.1.3). Catalysed by aconitate hydratase: AWL63_12120.
3) Isocitrate <=> 2-Oxoglutarate. Isocitrate + NADP+ <=> Oxalosuccinate + NADPH + H+ (R01899, EC 1.1.1.42). Catalysed by isocitrate dehydrogenase: AWL63_15275. Then: Oxalosuccinate <=> 2-Oxoglutarate + CO2 (R00268, EC 1.1.1.42). Catalysed by isocitrate dehydrogenase: AWL63_15275. Alternatively: Isocitrate + NADP+ <=> 2-Oxoglutarate + CO2 + NADPH + H+ (R00267, EC 1.1.1.42). Catalysed by isocitrate dehydrogenase: AWL63_15275.
4) 2-Oxoglutarate + Enzyme N6-(lipoyl)lysine => [Dihydrolipoyllysine-residue succinyltransferase] S-succinyldihydrolipoyllysine. 2-Oxoglutarate + Thiamin diphosphate <=> 3-Carboxy-1-hydroxypropyl-ThPP + CO2 (R00621, EC 1.2.4.2). Catalysed by 2-oxoglutarate dehydrogenase E1 component: sucA (AWL63_01965). Then: 3-Carboxy-1-hydroxypropyl-ThPP + Enzyme N6-(lipoyl)lysine <=> [Dihydrolipoyllysine-residue succinyltransferase] S-succinyldihydrolipoyllysine + Thiamin diphosphate (R03316, EC 1.2.4.2). Catalysed by 2-oxoglutarate dehydrogenase E1 component: sucA. Alternatively: 2-Oxoglutarate + Enzyme N6-(lipoyl)lysine <=> [Dihydrolipoyllysine-residue succinyltransferase] S-succinyldihydrolipoyllysine + CO2 (R01700, EC 1.2.4.2). Catalysed by 2-oxoglutarate dehydrogenase E1 component: sucA.
5) [Dihydrolipoyllysine-residue succinyltransferase] S-succinyldihydrolipoyllysine => Succinyl-CoA + Enzyme N6-(dihydrolipoyl)lysine. Succinyl-CoA + Enzyme N6-(dihydrolipoyl)lysine <=> CoA + [Dihydrolipoyllysine-residue succinyltransferase] S-succinyldihydrolipoyllysine (R02570, EC 2.3.1.61). Catalysed by 2-oxoglutarate dehydrogenase E2 component (dihydrolipoamide succinyltransferase): AWL63_01960.
6) Enzyme N6-(dihydrolipoyl)lysine <=> Enzyme N6-(lipoyl)lysine. Enzyme N6-(dihydrolipoyl)lysine + NAD+ <=> Enzyme N6-(lipoyl)lysine + NADH + H+ (R07618, EC 1.8.1.4). Catalysed by dihydrolipoyl dehydrogenase: AWL63_01955, AWL63_12505.
7) Succinyl-CoA <=> Succinate. ATP + Succinate + CoA <=> ADP + Orthophosphate + Succinyl-CoA (R00405, EC 6.2.1.5). Catalysed by succinyl-CoA synthetase alpha subunit: AWL63_01970; succinyl-CoA synthetase beta subunit: sucC (AWL63_05680). Alternatively: Succinyl-CoA + Acetate <=> Acetyl-CoA + Succinate (R10343, EC 2.8.3.18). Catalysed by succinyl-CoA:acetate CoA-transferase: AWL63_05380, AWL63_23025.
8) Succinate <=> Fumarate. Quinone + Succinate <=> Hydroquinone + Fumarate (R02164, EC 1.3.5.1). Catalysed by succinate dehydrogenase flavoprotein subunit: AWL63_02025; succinate dehydrogenase iron-sulfur subunit: AWL63_01995; succinate dehydrogenase cytochrome b subunit: AWL63_02015; succinate dehydrogenase membrane anchor subunit: AWL63_02020.
9) Fumarate <=> (S)-Malate. (S)-Malate <=> Fumarate + H2O (R01082, EC 4.2.1.2). Catalysed by fumarate hydratase, class I: AWL63_09205; fumarate hydratase, class II: AWL63_11120.
10) (S)-Malate <=> Oxaloacetate. (S)-Malate + NAD+ <=> Oxaloacetate + NADH + H+ (R00342, EC 1.1.1.37). Catalysed by malate dehydrogenase: AWL63_01975.

[Tetrahydrofolate biosynthesis, GTP => THF (module M00126, complete in this genome)]
1) GTP <=> Formamidopyrimidine nucleoside triphosphate. GTP + H2O <=> Formamidopyrimidine nucleoside triphosphate (R00428, EC 3.5.4.16). Catalysed by GTP cyclohydrolase IA: AWL63_16845.
2) Formamidopyrimidine nucleoside triphosphate <=> 2,5-Diaminopyrimidine nucleoside triphosphate. Formamidopyrimidine nucleoside triphosphate + H2O <=> 2,5-Diaminopyrimidine nucleoside triphosphate + Formate (R05046, EC 3.5.4.16). Catalysed by GTP cyclohydrolase IA: AWL63_16845.
3) 2,5-Diaminopyrimidine nucleoside triphosphate <=> 2,5-Diamino-6-(5'-triphosphoryl-3',4'-trihydroxy-2'-oxopentyl)-amino-4-oxopyrimidine (R05048, EC 3.5.4.16). Catalysed by GTP cyclohydrolase IA: AWL63_16845.
4) 2,5-Diamino-6-(5'-triphosphoryl-3',4'-trihydroxy-2'-oxopentyl)-amino-4-oxopyrimidine <=> 7,8-Dihydroneopterin 3'-triphosphate. 7,8-Dihydroneopterin 3'-triphosphate + H2O <=> 2,5-Diamino-6-(5'-triphosphoryl-3',4'-trihydroxy-2'-oxopentyl)-amino-4-oxopyrimidine (R04639, EC 3.5.4.16). Catalysed by GTP cyclohydrolase IA: AWL63_16845.
5) 7,8-Dihydroneopterin 3'-triphosphate <=> Dihydroneopterin phosphate. Reaction R04638. No gene is listed for this step.
6) Dihydroneopterin phosphate <=> 7,8-Dihydroneopterin. Reaction R04621. No gene is listed for this step.
  Alternative to steps 5-6: 7,8-Dihydroneopterin 3'-triphosphate <=> 7,8-Dihydroneopterin. 7,8-Dihydroneopterin 3'-triphosphate + 3 H2O <=> 7,8-Dihydroneopterin + 3 Orthophosphate (R04620, EC 3.1.3.1). Catalysed by alkaline phosphatase: AWL63_00095; alkaline phosphatase D: AWL63_03045.
7) 7,8-Dihydroneopterin <=> 6-(Hydroxymethyl)-7,8-dihydropterin. 7,8-Dihydroneopterin <=> Glycolaldehyde + 6-(Hydroxymethyl)-7,8-dihydropterin (R03504, EC 4.1.2.25). Catalysed by 7,8-dihydroneopterin aldolase/epimerase/oxygenase: AWL63_16835, AWL63_20860.
8) 6-(Hydroxymethyl)-7,8-dihydropterin <=> 6-Hydroxymethyl-7,8-dihydropterin diphosphate. ATP + 6-(Hydroxymethyl)-7,8-dihydropterin <=> AMP + 6-Hydroxymethyl-7,8-dihydropterin diphosphate (R03503, EC 2.7.6.3). Catalysed by 2-amino-4-hydroxy-6-hydroxymethyldihydropteridine diphosphokinase: AWL63_06355.
9) From the product of step 7: 6-(Hydroxymethyl)-7,8-dihydropterin <=> Dihydropteroate. 6-(Hydroxymethyl)-7,8-dihydropterin + 4-Aminobenzoate <=> Dihydropteroate + H2O (R03066, EC 2.5.1.15). Catalysed by dihydropteroate synthase: AWL63_22040.
10) From the product of step 8: 6-Hydroxymethyl-7,8-dihydropterin diphosphate <=> Dihydropteroate. 6-Hydroxymethyl-7,8-dihydropterin diphosphate + 4-Aminobenzoate <=> Diphosphate + Dihydropteroate (R03067, EC 2.5.1.15). Catalysed by dihydropteroate synthase: AWL63_22040.
11) Dihydropteroate <=> Dihydrofolate. ATP + Dihydropteroate + L-Glutamate <=> ADP + Orthophosphate + Dihydrofolate (R02237, EC 6.3.2.12, 6.3.2.17). Catalysed by dihydrofolate synthase / folylpolyglutamate synthase: AWL63_13405.
12) Dihydrofolate <=> Tetrahydrofolate. Tetrahydrofolate + NAD+ <=> Dihydrofolate + NADH + H+ (R00936, EC 1.5.1.3). Catalysed by dihydrofolate reductase: AWL63_11195. Alternatively: Tetrahydrofolate + NADP+ <=> Dihydrofolate + NADPH + H+ (R00939, EC 1.5.1.3). Catalysed by dihydrofolate reductase: AWL63_11195.

[Pentose phosphate pathway (Pentose phosphate cycle) (module M00004, complete in this genome)]
1) beta-D-Glucose 6-phosphate <=> D-Glucono-1,5-lactone 6-phosphate. beta-D-Glucose 6-phosphate + NADP+ <=> D-Glucono-1,5-lactone 6-phosphate + NADPH + H+ (R02736, EC 1.1.1.363, 1.1.1.49). Catalysed by glucose-6-phosphate 1-dehydrogenase: AWL63_05390, AWL63_13775. Alternatively: beta-D-Glucose 6-phosphate + NAD+ <=> D-Glucono-1,5-lactone 6-phosphate + NADH + H+ (R10907, EC 1.1.1.363). Catalysed by glucose-6-phosphate 1-dehydrogenase: AWL63_05390, AWL63_13775.
2) D-Glucono-1,5-lactone 6-phosphate <=> 6-Phospho-D-gluconate. D-Glucono-1,5-lactone 6-phosphate + H2O <=> 6-Phospho-D-gluconate (R02035, EC 3.1.1.31). Catalysed by 6-phosphogluconolactonase: AWL63_13770.
3) 6-Phospho-D-gluconate <=> D-Ribulose 5-phosphate. 6-Phospho-D-gluconate + NADP+ <=> D-Ribulose 5-phosphate + CO2 + NADPH + H+ (R01528, EC 1.1.1.44). Catalysed by 6-phosphogluconate dehydrogenase: AWL63_02480. Alternatively: 6-Phospho-D-gluconate + NAD+ <=> D-Ribulose 5-phosphate + CO2 + NADH + H+ (R10221, EC 1.1.1.343). Catalysed by 6-phosphogluconate dehydrogenase: AWL63_02480.
4) D-Ribulose 5-phosphate <=> D-Xylulose 5-phosphate (R01529, EC 5.1.3.1). Catalysed by ribulose-phosphate 3-epimerase: AWL63_05820.
5) From the product of step 3: D-Ribulose 5-phosphate <=> D-Ribose 5-phosphate. D-Ribose 5-phosphate <=> D-Ribulose 5-phosphate (R01056, EC 5.3.1.6). Catalysed by ribose 5-phosphate isomerase A: AWL63_02495; ribose 5-phosphate isomerase B: AWL63_01310.
6) D-Ribose 5-phosphate + D-Xylulose 5-phosphate <=> Sedoheptulose 7-phosphate + D-Glyceraldehyde 3-phosphate. Sedoheptulose 7-phosphate + D-Glyceraldehyde 3-phosphate <=> D-Ribose 5-phosphate + D-Xylulose 5-phosphate (R01641, EC 2.2.1.1). Catalysed by transketolase: AWL63_00220, AWL63_00225, AWL63_02490.
7) Sedoheptulose 7-phosphate + D-Glyceraldehyde 3-phosphate <=> D-Erythrose 4-phosphate + D-Fructose 6-phosphate (R08575, EC 2.2.1.2). Catalysed by transaldolase: AWL63_02485.
8) D-Erythrose 4-phosphate + D-Xylulose 5-phosphate <=> D-Fructose 6-phosphate + D-Glyceraldehyde 3-phosphate. D-Fructose 6-phosphate + D-Glyceraldehyde 3-phosphate <=> D-Erythrose 4-phosphate + D-Xylulose 5-phosphate (R01067, EC 2.2.1.1). Catalysed by transketolase: AWL63_00220, AWL63_00225, AWL63_02490.
9) D-Fructose 6-phosphate <=> alpha-D-Glucose 6-phosphate. alpha-D-Glucose 6-phosphate <=> D-Fructose 6-phosphate (R13199, EC 5.3.1.9). Catalysed by glucose-6-phosphate isomerase: AWL63_01220.
10) alpha-D-Glucose 6-phosphate <=> beta-D-Glucose 6-phosphate (R02739, EC 5.3.1.9). Catalysed by glucose-6-phosphate isomerase: AWL63_01220.

[Valine/isoleucine biosynthesis, pyruvate => valine / 2-oxobutanoate => isoleucine (module M00019, complete in this genome)]
1) Pyruvate <=> (S)-2-Acetolactate. (S)-2-Acetolactate + CO2 <=> 2 Pyruvate (R00226, EC 2.2.1.6). Catalysed by acetolactate synthase I/II/III large subunit: AWL63_01725, AWL63_01780, AWL63_07910, AWL63_16060, AWL63_16805; acetolactate synthase I/III small subunit: AWL63_16810.
2) (S)-2-Acetolactate <=> 3-Hydroxy-3-methyl-2-oxobutanoic acid (R05071, EC 1.1.1.86). Catalysed by ketol-acid reductoisomerase: AWL63_16815.
3) 3-Hydroxy-3-methyl-2-oxobutanoic acid => (R)-2,3-Dihydroxy-3-methylbutanoate. (R)-2,3-Dihydroxy-3-methylbutanoate + NADP+ <=> 3-Hydroxy-3-methyl-2-oxobutanoic acid + NADPH + H+ (R04440, EC 1.1.1.86). Catalysed by ketol-acid reductoisomerase: AWL63_16815.
  Alternative to steps 2-3: (S)-2-Acetolactate => (R)-2,3-Dihydroxy-3-methylbutanoate. (R)-2,3-Dihydroxy-3-methylbutanoate + NADP+ <=> (S)-2-Acetolactate + NADPH + H+ (R04439, EC 1.1.1.86). Catalysed by ketol-acid reductoisomerase: AWL63_16815.
4) (R)-2,3-Dihydroxy-3-methylbutanoate <=> 3-Methyl-2-oxobutanoic acid. (R)-2,3-Dihydroxy-3-methylbutanoate <=> 3-Methyl-2-oxobutanoic acid + H2O (R04441, EC 4.2.1.9). Catalysed by dihydroxy-acid dehydratase: AWL63_16605, AWL63_23970.
5) 3-Methyl-2-oxobutanoic acid <=> L-Valine. L-Valine + 2-Oxoglutarate <=> 3-Methyl-2-oxobutanoic acid + L-Glutamate (R01214, EC 2.6.1.42). Catalysed by branched-chain amino acid aminotransferase: AWL63_00755.
6) New starting compound: 2-Oxobutanoate <=> (S)-2-Aceto-2-hydroxybutanoate. Pyruvate + 2-Oxobutanoate <=> (S)-2-Aceto-2-hydroxybutanoate + CO2 (R08648, EC 2.2.1.6). Catalysed by acetolactate synthase I/II/III large subunit: AWL63_01725, AWL63_01780, AWL63_07910, AWL63_16060, AWL63_16805; acetolactate synthase I/III small subunit: AWL63_16810.
7) (S)-2-Aceto-2-hydroxybutanoate <=> (R)-3-Hydroxy-3-methyl-2-oxopentanoate (R05069, EC 1.1.1.86). Catalysed by ketol-acid reductoisomerase: AWL63_16815.
8) (R)-3-Hydroxy-3-methyl-2-oxopentanoate => (R)-2,3-Dihydroxy-3-methylpentanoate. (R)-2,3-Dihydroxy-3-methylpentanoate + NADP+ <=> (R)-3-Hydroxy-3-methyl-2-oxopentanoate + NADPH + H+ (R05068, EC 1.1.1.86). Catalysed by ketol-acid reductoisomerase: AWL63_16815.
